2702.498 (emmamglass/bacterialvaginosis_interactions): Glycine, serine and threonine metabolism
Organism: Gardnerella vaginalis
12 reactions and 13 genes.
The model file names no subsystems; reactions are grouped by the subsystem or pathway that their identifiers have in BiGG, VMH, KEGG or MetaCyc, so a group may be only a fragment of its pathway.
Identifiers like gva:HMPREF0424_1230 are KEGG genes, often of other species, which seem to stand in for this genome's matching genes.

1. ATP:L-homoserine O-phosphotransferase (rxn38153_c), EC 2.7.1.39
   ATP + L-Homoserine → ADP + O-Phospho-L-homoserine + H+  (cytosol)
   Genes: gva:HMPREF0424_1230

2. O-Phospho-L-homoserine phospho-lyase (adding water) (rxn31088_c), EC 4.2.3.1, 4.2.99.2
   H2O + O-Phospho-L-homoserine → L-Threonine + Phosphate  (cytosol)
   Genes: gva:HMPREF0424_1019

3. L-O-Phosphoserine phosphohydrolase (rxn30983_c), EC 3.1.3.3
   phosphoserine + H2O → Phosphate + L-Serine  (cytosol)
   Genes: gva:HMPREF0424_0898

4. L-Serine Ammonia-Lyase (rxn32961_c), EC 4.2.1.13, 4.3.1.17, 4.3.1.19
   L-Serine → NH3 + Pyruvate  (cytosol)
   Genes: gva:HMPREF0424_0569

5. 5,10-Methylenetetrahydrofolate:glycine hydroxymethyltransferase (rxn38130_c), EC 2.1.2.1
   L-Serine + Tetrahydrofolate ⇌ H2O + Glycine + 5-10-Methylenetetrahydrofolate  (cytosol)
   Genes: emt:CPZ25_004365

6. Tryptophan Synthase (rxn33994_c), EC 4.2.1.20
   L-Serine + Indoleglycerol phosphate ⇌ H2O + L-Tryptophan + Glyceraldehyde3-phosphate  (cytosol)
   Genes: gva:HMPREF0424_1349

7. Aspartate Kinase (rxn27724_c), EC 2.7.2.4
   ATP + L-Aspartate ⇌ ADP + 4-Phospho-L-aspartate  (cytosol)
   Genes: gvg:HMPREF0421_20042 or blo:BL0493

8. Aspartate-Semialdehyde Dehydrogenase (rxn33374_c), EC 1.2.1.11
   NADPH + 4-Phospho-L-aspartate + H+ ⇌ NADP + Phosphate + L-Aspartate4-semialdehyde  (cytosol)
   Genes: kci:CKCE_0405 or gva:HMPREF0424_0130

9. Homoserine Dehydrogenase (rxn27933_c), EC 1.1.1.3
   NAD + L-Homoserine ⇌ NADH + H+ + L-Aspartate4-semialdehyde  (cytosol)
   Genes: gva:HMPREF0424_1231

10. Homoserine Dehydrogenase (rxn27932_c), EC 1.1.1.3
   NADP + L-Homoserine ⇌ NADPH + H+ + L-Aspartate4-semialdehyde  (cytosol)
   Genes: gva:HMPREF0424_1231

11. L-2,4-diaminobutyrate:2-oxoglutarate 4-aminotransferase (rxn04786_c), EC 2.6.1.-, 2.6.1.76
   L-Glutamate + L-Aspartate4-semialdehyde ⇌ L-2,4-Diaminobutyrate + 2-Oxoglutarate  (cytosol)
   Genes: mmob:F6R98_00885

12. Creatine amidinohydrolase (rxn01142_c), EC 3.5.3.3
   Creatine + H2O → Urea + Sarcosine  (cytosol)
   Genes: bph:Bphy_6284

Genes: kci:CKCE_0405, gva:HMPREF0424_0130, gva:HMPREF0424_1230, gva:HMPREF0424_1019, gva:HMPREF0424_0569, gva:HMPREF0424_0898, gvg:HMPREF0421_20042, blo:BL0493, gva:HMPREF0424_1231, bph:Bphy_6284, mmob:F6R98_00885, emt:CPZ25_004365, gva:HMPREF0424_1349